Pathway: Bacterial secretion system - Prochlorococcus marinus AS9601
KEGG pathway pmb03070
Organism: Prochlorococcus marinus AS9601 (Prokaryotes > Bacteria > Cyanobacteriota > Prochlorococcus)
The steps and any description are KEGG's general ones. This genome's genes are matched to them by orthology.
Class: Environmental Information Processing > Membrane transport

Genes
* A9601_14321: Hypothetical protein [K11003]
* A9601_14311: Hypothetical protein [K11004]
* secD (A9601_09311): preprotein translocase subunit [K03072]
* secF (A9601_09321): preprotein translocase subunit [K03074]
* secE (A9601_02241): putative preprotein translocase, SecE subunit [K03073]
* secG (A9601_16371): conserved hypothetical protein [K03075]
* secY (A9601_17471): preprotein translocase SecY subunit [K03076]
* yidC (A9601_13791): Putative inner membrane protein [K03217]
* secA (A9601_18491): Preprotein translocase SecA subunit [K03070; EC 7.4.2.8]
* ftsY (A9601_00091): signal recognition particle docking protein FtsY [K03110]
* ffh (A9601_14851): signal recognition particle protein (SRP54) [K03106; EC 3.6.5.4]
* A9601_03771: mttA/Hcf106 family [K03116]
* tatC (A9601_05201): protein secretion component, Tat family [K03118]
